Path2Models BMID000000140507: Citrate cycle (TCA cycle)
Organism: Listeria monocytogenes serotype 4b (strain F2365)
19 reactions and 20 genes.
The model assigns no subsystems; reactions are grouped by the KEGG pathway of their KEGG reaction, so a group may be only a fragment of its pathway. Arrows are two-way because the pipeline did not curate directions.

1. oxalosuccinate carboxy-lyase (2-oxoglutarate-forming), EC 1.1.1.41, 1.1.1.42, 4.1.1.-
   H(+) + oxalatosuccinate(3-) <-> CO(2) + 2-oxoglutarate  (intracellular)
   Genes: LMOf2365_1588

2. Isocitrate:NAD+ oxidoreductase (decarboxylating), EC 1.1.1.286, 1.1.1.41
   NAD(+) + isocitrate(3-) <-> NADH(2-) + CO(2) + 2-oxoglutarate  (intracellular)
   Genes: LMOf2365_1588

3. 2-oxoglutarate:ferredoxin oxidoreductase (decarboxylating), EC 1.2.7.3
   2 H(+) + CO(2) + 2 reduced ferredoxin + succinyl-CoA(5-) <-> CoA + 2 oxidized ferredoxin + 2-oxoglutarate  (intracellular)
   Genes: LMOf2365_1076 or LMOf2365_1388

4. R00621, EC 1.2.4.2
   2 H(+) + 2-oxoglutarate + Thiamine diphosphate <-> CO(2) + 3-Carboxy-1-hydroxypropyl-ThPP  (intracellular)
   Genes: LMOf2365_1076 or LMOf2365_1388

5. R03316, EC 1.2.4.2
   [Dihydrolipoyllysine-residue succinyltransferase] S-succinyldihydrolipoyllysine + Thiamine diphosphate <-> 3-Carboxy-1-hydroxypropyl-ThPP + Enzyme N6-(lipoyl)lysine  (intracellular)
   Genes: LMOf2365_1076 or LMOf2365_1388

6. R03270, EC 1.2.4.1
   H(+) + [Dihydrolipoyllysine-residue acetyltransferase] S-acetyldihydrolipoyllysine + Thiamine diphosphate <-> 2-Hydroxyethyl-ThPP + Enzyme N6-(lipoyl)lysine  (intracellular)
   Genes: LMOf2365_1073 or LMOf2365_1074 or LMOf2365_1075 or LMOf2365_1076 or LMOf2365_1388

7. pyruvate:thiamin diphosphate acetaldehydetransferase (decarboxylating), EC 1.2.4.1, 2.2.1.6, 4.1.1.1
   H(+) + H(+) + pyruvate + Thiamine diphosphate <-> CO(2) + 2-Hydroxyethyl-ThPP  (intracellular)
   Genes: LMOf2365_1073 or LMOf2365_1074 or LMOf2365_2007 or LMOf2365_2008 or LMOf2365_2030 or LMOf2365_1075 or LMOf2365_1076 or LMOf2365_1388

8. pyruvate:ferredoxin 2-oxidoreductase (CoA-acetylating), EC 1.2.7.-, 1.2.7.1
   H(+) + CO(2) + reduced ferredoxin + acetyl-CoA(4-) <-> CoA + oxidized ferredoxin + pyruvate  (intracellular)
   Genes: LMOf2365_1073 or LMOf2365_1074 or LMOf2365_1075 or LMOf2365_1076 or LMOf2365_1388 or LMOf2365_1425 or LMOf2365_1946 or LMOf2365_0846

9. Pyruvate:carbon-dioxide ligase (ADP-forming), EC 6.4.1.1
   pyruvate + ATP + bicarbonate <-> H(+) + oxaloacetate + ADP + phosphate  (intracellular)
   Genes: LMOf2365_1089

10. acetyl-CoA:oxaloacetate C-acetyltransferase (thioester-hydrolysing), EC 2.3.3.1, 2.3.3.3, 4.1.3.7
   H2O + acetyl-CoA(4-) + oxaloacetate <-> H(+) + CoA + citrate  (intracellular)
   Genes: LMOf2365_1589

11. citrate hydro-lyase (cis-aconitate-forming), EC 4.2.1.3, 4.2.1.4
   H2O + cis-aconitate(3-) <-> citrate  (intracellular)
   Genes: LMOf2365_1662

12. acetyl-CoA:oxaloacetate C-acetyltransferase [(pro-S)-carboxymethyl-forming, ADP-phosphorylating], EC 2.3.3.8, 4.1.3.6
   CoA + citrate + ATP <-> acetyl-CoA(4-) + oxaloacetate + ADP + phosphate  (intracellular)
   Genes: LMOf2365_1589

13. acetyl-CoA:enzyme N6-(dihydrolipoyl)lysine S-acetyltransferase, EC 2.3.1.12
   dihydrolipoylprotein + acetyl-CoA(4-) <-> CoA + [Dihydrolipoyllysine-residue acetyltransferase] S-acetyldihydrolipoyllysine  (intracellular)
   Genes: LMOf2365_1075 or LMOf2365_1073 or LMOf2365_1074 or LMOf2365_1076 or LMOf2365_1388

14. enzyme N6-(dihydrolipoyl)lysine:NAD+ oxidoreductase, EC 1.8.1.4
   H(+) + NADH(2-) + Enzyme N6-(lipoyl)lysine <-> dihydrolipoylprotein + NAD(+)  (intracellular)
   Genes: LMOf2365_1076 or LMOf2365_1388 or LMOf2365_1389 or LMOf2365_1390 or LMOf2365_1391 or LMOf2365_1073 or LMOf2365_1074 or LMOf2365_1075

15. succinyl-CoA:enzyme N6-(dihydrolipoyl)lysine S-succinyltransferase, EC 2.3.1.61
   dihydrolipoylprotein + succinyl-CoA(5-) <-> CoA + [Dihydrolipoyllysine-residue succinyltransferase] S-succinyldihydrolipoyllysine  (intracellular)
   Genes: LMOf2365_1076 or LMOf2365_1388

16. Isocitrate:NADP+ oxidoreductase, EC 1.1.1.42
   H(+) + oxalatosuccinate(3-) + NADPH <-> NADP(+) + isocitrate(3-)  (intracellular)
   Genes: LMOf2365_1588

17. isocitrate hydro-lyase (cis-aconitate-forming), EC 4.2.1.3
   H2O + cis-aconitate(3-) <-> isocitrate(3-)  (intracellular)
   Genes: LMOf2365_1662

18. Succinate:ubiquinone oxidoreductase, EC 1.3.5.1
   succinate(2-) + Ubiquinone <-> Ubiquinol + fumarate(2-)  (intracellular)
   Genes: LMOf2365_0376

19. (S)-malate hydro-lyase (fumarate-forming), EC 4.2.1.2
   H2O + fumarate(2-) <-> (S)-malate  (intracellular)
   Genes: LMOf2365_2258